# Cardiolipin Biosynthesis CL(10:0/18:0/i-21:0/22:0) (SMP0178727)

Organism: Homo sapiens
Category: Metabolic

## Summary
Cardiolipin (CL) is an important component of the inner mitochondrial membrane where it constitutes about 20% of the total lipid composition. It is essential for the optimal function of numerous enzymes that are involved in mitochondrial energy metabolism (Wikipedia). Cardiolipin biosynthesis occurs mainly in the mitochondria, but there also exists an alternative synthesis route for CDP-diacylglycerol that takes place in the endoplasmic reticulum. This second route may supplement this pathway. All membrane-localized enzymes are coloured dark green in the image. First, dihydroxyacetone phosphate (or glycerone phosphate) from glycolysis is used by the cytosolic enzyme glycerol-3-phosphate dehydrogenase [NAD(+)] to synthesize sn-glycerol 3-phosphate. Second, the mitochondrial outer membrane enzyme glycerol-3-phosphate acyltransferase esterifies an acyl-group to the sn-1 position of sn-glycerol 3-phosphate to form 1-acyl-sn-glycerol 3-phosphate (lysophosphatidic acid or LPA). Third, the enzyme 1-acyl-sn-glycerol-3-phosphate acyltransferase converts LPA into phosphatidic acid (PA or 1,2-diacyl-sn-glycerol 3-phosphate) by esterifying an acyl-group to the sn-2 position of the glycerol backbone. PA is then transferred to the inner mitochondrial membrane to continue cardiolipin synthesis. Fourth, magnesium-dependent phosphatidate cytidylyltransferase catalyzes the conversion of PA into CDP-diacylglycerol. Fifth, CDP-diacylglycerol--glycerol-3-phosphate 3-phosphatidyltransferase synthesizes phosphatidylglycerophosphate (PGP). Sixth, phosphatidylglycerophosphatase and protein-tyrosine phosphatase dephosphorylates PGP to form phosphatidylglycerol (PG). Last, cardiolipin synthase catalyzes the synthesis of cardiolipin by transferring a phosphatidyl group from a second CDP-diacylglycerol to PG. It requires a divalent metal cation cofactor.

## References
PMID 16678169, PMID 21173190, PMID 22409430, PMID 16460752, PMID 24549054, PMID 7772607, PMID 14702039, PMID 17974005